Cyanoamino acid metabolism in Campylobacter jejuni (strain RM1221)
Subsystem of Path2Models BMID000000141950, a genome-scale metabolic model of Campylobacter jejuni (strain RM1221). It holds 5 reactions and 5 genes.
The model assigns no subsystems; reactions are grouped by the KEGG pathway of their KEGG reaction, so a group may be only a fragment of its pathway. Arrows are two-way because the pipeline did not curate directions.

- (6R)-5,10-methylenetetrahydrofolate + H2O + glycine <-> L-serine + (6S)-5,6,7,8-tetrahydrofolate in the intracellular. 5,10-Methylenetetrahydrofolate:glycine hydroxymethyltransferase (EC 2.1.2.1), encoded by CJE0451 or MetaCyc_GJC0_456_MONOMER.
- H(+) + 2 H2O + alpha-aminopropionitrile <-> NH4(+) + alanine in the intracellular. alpha-Aminopropiononitrile aminohydrolase (EC 3.5.5.1), encoded by CJE1199.
- NH4(+) + L-aspartate(1-) <-> L-asparagine zwitterion + H2O in the intracellular. L-Asparagine amidohydrolase (EC 3.5.1.1, 3.5.1.38, 3.5.5.4), encoded by CJE0029 or MetaCyc_GJC0_28_MONOMER.
- H(+) + diphosphate(3-) + AMP + L-asparagine zwitterion <-> NH4(+) + ATP + L-aspartate(1-) in the intracellular. L-aspartate:ammonia ligase (AMP-forming) (EC 6.3.1.1, 6.3.5.4), encoded by CJE0029.
- 2 H2O + gamma-Amino-gamma-cyanobutanoate <-> NH4(+) + glutamate(1-) in the intracellular. gamma-Amino-gamma-cyanobutanoate aminohydrolase (EC 3.5.5.1), encoded by CJE1199.